Vitamin A metabolism in Enterococcus faecium E980
Subsystem of AGORA2 Enterococcus faecium E980, a genome-scale metabolic model of Enterococcus faecium E980, version 2.01. It holds 4 reactions and 8 genes.

reaction | equation | compartment | EC | gene rule | PMID
RDH1: Retinol Dehydrogenase (All-Trans) | NAD+ + All-trans-Retinol ⇌ H+ + NADH + All-trans-Retinal | cytosol | 1.1.1.1, 1.1.1.105 | WP_002293412.1 or EFME980_RS09850 or EFME980_RS16675 or WP_002292500.1 or E6A31_RS02965 [WP_002287048.1] | -
RETI1: Retinol Isomerase (11-Cis) | All-trans-Retinol ⇌ 11-cis-retinol | cytosol | 5.2.1.7 | tpiA [WP_002292815.1] | -
HMR_6671: Long-Chain-Alcohol O-Fatty-Acyltransferase | Palmitoyl-CoA (n-C16:0CoA) + 11-cis-retinol ⇌ 11-Cis-Retinyl-Palmitate + CoA | cytosol | 2.3.1.75, 2.3.1.76, 2.3.1.135 | WP_002291445.1 or EFME980_RS09555 | -
RTNLAT: Acyl-CoA:retinol O-acyltransferase | Acyl coenzyme A + All-trans-Retinol ⇌ Retinyl Ester + CoA + H+ | cytosol | - | EFME980_RS09555 or WP_002291445.1 | -

Genes: WP_002291445.1, EFME980_RS09555, WP_002293412.1, EFME980_RS09850, EFME980_RS16675, WP_002292500.1, E6A31_RS02965, tpiA